Reactions with no subsystem in an organism or community that the file does not name
Subsystem of SRR9220673.asm1 (Gibbons-Lab/2021_microbiome_course_data), a genome-scale metabolic model of an organism or community that the file does not name. It holds 32 reactions and 34 genes.

1. Aryl alcohol dehydrogenase
   NADH + Phenylacetaldehyde <=> NAD+ + Phenylethyl alcohol  (cytosol)
   Genes: k141_202_6

2. Phosphoadenylyl selenate reductase  thioredoxin
   3'-Phosphoadenylylselenate + Reduced thioredoxin => 2 H+ + Adenosine 3',5'-bisphosphate + Selenite + Oxidized thioredoxin  (cytosol)
   Genes: k141_216_18 or k141_378_3

3. Phosphomethylpyrimidine synthase
   5-amino-1-(5-phospho-D-ribosyl)imidazole + S-Adenosyl-L-methionine => 4-Amino-2-methyl-5-phosphomethylpyrimidine + Carbon monoxide + 5'-Deoxyadenosine + Formate + H+ + L-Methionine  (cytosol)
   Genes: k141_350_4

4. 4-amino-5-hydroxymethyl-2-methylpyrimidine 5-phosphotransferase (ATP)
   4-Amino-2-methyl-5-phosphomethylpyrimidine + ATP => 2-Methyl-4-amino-5-hydroxymethylpyrimidine diphosphate + ADP + H+  (cytosol)

5. Biomass reaction
   0.000223 10-Formyltetrahydrofolate + 0.513689 L-Alanine + 0.000223 S-Adenosyl-L-methionine + 0.295792 L-Arginine + 0.241055 L-Asparagine + 0.241055 L-Aspartate + 54.1248 ATP + 0.005205 Calcium + 0.005205 Chloride + 0.000576 CoA + 0.0001 Co2+ + 0.133508 CTP + 0.000709 Copper + 0.09158 L-Cysteine + 0.026166 DATP + 0.027017 DCTP + 0.027017 DGTP + 0.026166 DTTP + 0.000223 FAD + 0.006715 Fe2+ + 0.007808 Iron (Fe3+) + 0.26316 L-Glutamine + 0.26316 L-Glutamate + 0.612638 Glycine + 0.215096 GTP + 48.6015 H2O + 0.094738 L-Histidine + 0.290529 L-Isoleucine + 0.195193 Potassium + 0.450531 L-Leucine + 0.343161 L-Lysine + 0.153686 L-Methionine + 0.008675 Magnesium + 0.000223 5,10-Methylenetetrahydrofolate + 0.000691 Manganese + 0.0001 Menaquinol 8 + 0.001831 NAD+ + 0.000447 NADP+ + 0.185265 L-Phenylalanine + 0.221055 L-Proline + 0.000223 Pyridoxal 5'-phosphate + 0.000223 Riboflavin C17H20N4O6 + 0.215792 L-Serine + 0.004338 Sulfate + 0.000223 5,6,7,8-Tetrahydrofolate + 0.000223 Thiamine diphosphate + 0.253687 L-Threonine + 0.056843 L-Tryptophan + 0.137896 L-Tyrosine + 0.1 Undecaprenyl-diphospho-N-acetylmuramoyl-(N-acetylglucosamine)-L-ala-D-glu-meso-2,6-diaminopimeloyl-D-ala-D-ala + 0.144104 UTP + 0.423162 L-Valine + 0.000341 Zinc => 53.95 ADP + 53.95 H+ + 53.9457 Phosphate + 0.773903 Diphosphate  (cytosol)

6. Anthranilate synthase (NH3)
   Chorismate + Ammonia => Anthranilate + H2O + Pyruvate  (cytosol)
   Genes: k141_339_22 and k141_339_23

7. Pyruvate acetaldehydetransferase (decarboxylating)
   2 H+ + Pyruvate + Thiamine diphosphate => 2-(alpha-Hydroxyethyl)thiamine diphosphate + CO2  (cytosol)
   Genes: k141_140_17 and k141_153_18 and k141_65_42

8. 2-aceto-2-hydroxybutanoate synthase
   2-(alpha-Hydroxyethyl)thiamine diphosphate + 2-Oxobutanoate => (S)-2-Aceto-2-hydroxybutanoate + H+ + Thiamine diphosphate  (cytosol)
   Genes: k141_140_17 and k141_153_18 and k141_65_42

9. PDC
   2-(alpha-Hydroxyethyl)thiamine diphosphate <=> Acetaldehyde + Thiamine diphosphate  (cytosol)

10. Acetolactate synthase
   2-(alpha-Hydroxyethyl)thiamine diphosphate + Pyruvate => (S)-2-Acetolactate + H+ + Thiamine diphosphate  (cytosol)
   Genes: k141_140_17 and k141_153_18 and k141_65_42

11. L-aspartate oxidase (deaminating; oxaloacetate)
   L-Aspartate + H2O + O2 => Hydrogen peroxide + H+ + Ammonia + Oxaloacetate  (cytosol)
   Genes: k141_425_7

12. Carbamate kinase
   ATP + CO2 + Ammonia => ADP + Carbamoyl phosphate + H+  (cytosol)
   Genes: k141_142_1

13. CTP synthase (NH3)
   ATP + Ammonia + UTP => ADP + CTP + H+ + Phosphate  (cytosol)
   Genes: k141_321_18

14. Cysteine lyase (nadph)
   L-Cysteine + H+ + NADPH => L-Alanine + Hydrogen sulfide + NADP+  (cytosol)
   Genes: k141_68_22

15. Diaminohydroxyphosphoribosylaminopyrimidine deaminase
   2 5 Diamino 6 hydroxy 4 5 phosphoribosylamino pyrimidine + H2O => 5-Amino-6-(5'-phosphoribosylamino)uracil + Ammonia  (cytosol)
   Genes: k141_239_166

16. FGFT
   N2-Formyl-N1-(5-phospho-D-ribosyl)glycinamide + 2 H+ + 5,6,7,8-Tetrahydrofolate => N1-(5-Phospho-D-ribosyl)glycinamide + H2O + 5,10-Methenyltetrahydrofolate  (cytosol)
   Genes: k141_133_4

17. Fumarate reductase NADH
   Fumarate + H+ + NADH => NAD+ + Succinate  (cytosol)
   Genes: k141_419_19

18. Glutamine synthetase
   ATP + L-Glutamate + Ammonia => ADP + L-Glutamine + Phosphate  (cytosol)
   Genes: k141_321_7 or k141_339_14

19. Glutamyl tRNA synthetase
   ATP + L-Glutamate + TRNA (Glu) => AMP + L-Glutamyl-tRNA(Glu) + Diphosphate  (cytosol)
   Genes: k141_239_37

20. Glycine oxidase
   Glycine + H2O + O2 => Glyoxylate + Hydrogen peroxide + H+ + Ammonia  (cytosol)
   Genes: k141_401_1

21. Histidinol dehydrogenase
   L-Histidinol + NAD+ => 2 H+ + L-Histidinal + NADH  (cytosol)
   Genes: k141_225_3

22. Histidinal dehydrogenase
   H2O + L-Histidinal + NAD+ => H+ + L-Histidine + NADH  (cytosol)
   Genes: k141_225_3

23. Hydroxymethylbilane synthase
   H2O + 4 Porphobilinogen => 4 H+ + Hydroxymethylbilane + 4 Ammonia  (cytosol)
   Genes: k141_153_68

24. 2C-methyl-D-erythritol 2,4 cyclodiphosphate dehydratase (FRDX)
   2-C-methyl-D-erythritol 2,4-cyclodiphosphate + 2 Reduced ferredoxin + H+ => 2 Oxidized ferredoxin + 1-hydroxy-2-methyl-2-(E)-butenyl 4-diphosphate + H2O  (cytosol)
   Genes: k141_135_19

25. NADH peroxidase, EC 1.11.1.1
   Hydrogen peroxide + H+ + NADH => 2 H2O + NAD+  (cytosol)
   Genes: k141_273_4 or k141_277_17

26. NADH oxidase, EC 1.6.3.1, 1.6.3.3
   H+ + NADH + O2 => Hydrogen peroxide + NAD+  (cytosol)
   Genes: k141_314_1

27. L-phenylalanine oxidoreductase (decarboxylating)
   O2 + L-Phenylalanine => CO2 + H2O + 2 Phenylacetamide  (cytosol)

28. Amidase
   H2O + 2 Phenylacetamide => H+ + Ammonia + Phenylacetic acid  (cytosol)
   Genes: k141_321_3

29. L-threonine deaminase
   L-Threonine => 2-Oxobutanoate + H+ + Ammonia  (cytosol)
   Genes: k141_121_24

30. Tryptophan synthase
   C'-(3-Indolyl)-glycerol 3-phosphate => Glyceraldehyde 3-phosphate + Indole  (cytosol)
   Genes: k141_339_17 and k141_339_18

31. Tryptophan synthase
   Indole + L-Serine <=> H2O + L-Tryptophan  (cytosol)
   Genes: k141_339_17 and k141_339_18

32. Urease
   H2O + Urea => CO2 + 2 Ammonia  (cytosol)
   Genes: k141_242_38 and k141_242_39 and k141_242_40 and k141_242_44